Oxidative phosphorylation - Streptococcus agalactiae GD201008-001 (serotype Ia)
KEGG pathway sgc00190
Organism: Streptococcus agalactiae GD201008-001 (serotype Ia) (Prokaryotes > Bacteria > Bacilli > Streptococcus)
Projected from a reference pathway through KEGG orthologs, so not all of it need apply to this organism.
Class: Metabolism > Energy metabolism

## Genes
  cydA (A964_1647): Cytochrome D ubiquinol oxidase subunit I [K00425; EC 7.1.1.7]
  cydB (A964_1646): cytochrome d ubiquinol oxidase, subunit II [K00426; EC 7.1.1.7]
  atpB (A964_0861): F-type H+-transporting ATPase subunit a [K02108]
  atpF (A964_0862): F-type H+-transporting ATPase subunit b [K02109]
  atpE (A964_0860): F-type H+-transporting ATPase subunit c [K02110]
  atpA (A964_0864): ATP synthase F0F1 subunit alpha [K02111; EC 7.1.2.2, 7.2.2.1]
  atpD (A964_0866): ATP synthase F0F1 subunit beta [K02112; EC 7.1.2.2, 7.2.2.1]
  atpH (A964_0863): F-type H+-transporting ATPase subunit delta [K02113]
  atpC (A964_0867): F-type H+-transporting ATPase subunit epsilon [K02114]
  atpG (A964_0865): F-type H+-transporting ATPase subunit gamma [K02115]
  ndh (A964_1648): pyridine nucleotide-disulfide oxidoreductase [K03885; EC 1.6.5.9]
  ppa (A964_1311): manganese-dependent inorganic pyrophosphatase [K15986; EC 3.6.1.1]

## Modules complete in this genome
  F-type ATPase, prokaryotes and chloroplasts (M00157)
